A KEGG organism pathway
Organism: Klebsiella michiganensis M1 (Prokaryotes > Bacteria > Enterobacteria > Klebsiella)
Genes are placed on KEGG's reference pathway by orthology. The organism may not use every step.

[Interactions and regulation (reference wiring, genes placed by orthology)]
  Sulfate/Thiosulfate is linked to the complex of HR38_25050 [cysA] + cysW + HR38_25060 [cysU] + HR38_25065 [cysP] (relation type not given).
  Orthophosphate is linked to the complex of HR38_05150 [pstB] + pstA + pstC + HR38_05165 [pstS] (relation type not given).
  Nitrate/Nitrite/Cyanate is linked to the complex of HR38_21425 [nrtC] + HR38_21430 [nrtB] + HR38_21435 [nrtA] (relation type not given).
  L-Lysine/L-Arginine/L-Ornithine is linked to the complex of HR38_24670 [argT]/HR38_12160 [argT] + HR38_24660 [hisQ]/HR38_23425 [hisQ] + HR38_23420 [hisM]/HR38_24655 [hisM] + HR38_24650 [hisP] (relation type not given).
  L-Glutamine is linked to the complex of glnQ + glnP + glnH (relation type not given).
  Orthophosphoric monoester is linked to the complex of HR38_10890 [phnC]/HR38_28625 [phnC] + HR38_10875 [phnE]/HR38_10880 [phnE]/HR38_28615 [phnE] + HR38_10885 [phnD]/HR38_28620 [phnD] (relation type not given).
  L-Histidine is linked to the complex of HR38_24650 [hisP] + HR38_24660 [hisQ]/HR38_23425 [hisQ] + HR38_23420 [hisM]/HR38_24655 [hisM] + HR38_24665 [hisJ]/HR38_23430 [hisJ] (relation type not given).
  Lipopolysaccharide is linked to the complex of HR38_23185 [wzt] + HR38_23190 [wzm] (relation type not given).
  Taurine is linked to the complex of HR38_17120 [tauC]/HR38_11050 [tauC] + tauA/HR38_17115 [tauA] (relation type not given).
  Alkanesulfonate is linked to the complex of ssuB group (ssuB, HR38_10850 [ssuB], HR38_17090 [ssuB], HR38_20905 [ssuB]) + ssuC group (ssuC, HR38_10845 [ssuC], HR38_17085 [ssuC], HR38_20910 [ssuC]) + HR38_10840 [ssuA] group (HR38_10840 [ssuA], HR38_20920 [ssuA], HR38_27360 [ssuA], HR38_20915 [ssuA], HR38_17095 [ssuA]) (relation type not given).
  4-Amino-5-hydroxymethyl-2-methylpyrimidine/N-Formyl-4-amino-5-aminomethyl-2-methylpyrimidine is linked to the complex of HR38_18665 [thiZ] + HR38_18660 [thiX] + HR38_18655 [thiY] (relation type not given).
  L-Arginine is linked to the complex of HR38_14295 [artP] + HR38_14285 [artQ] + artM + HR38_14290 [artI] + HR38_07505 [artJ]/HR38_14275 [artJ] (relation type not given).
  L-Glutamate/L-Aspartate is linked to the complex of artP + HR38_13035 [gltJ] + HR38_13030 [gltK] + HR38_13040 [gltI] (relation type not given).
  Spermidine/Putrescine is linked to the complex of potA + potB + potC + potD (relation type not given).
  Thiamine is linked to the complex of thiQ + thiP + tbpA (relation type not given).
  Fe3+ is linked to the complex of fbpC group (fbpC, HR38_20700 [afuC], HR38_18290 [afuC], HR38_15235 [afuC]) + HR38_20705 [afuB] group (HR38_20705 [afuB], HR38_11015 [afuB], HR38_18300 [afuB], HR38_15230 [afuB]) + HR38_20710 [afuA] group (HR38_20710 [afuA], HR38_11020 [afuA], HR38_18295 [afuA], HR38_15225 [afuA]) (relation type not given).
  Molybdate is linked to the complex of HR38_13595 [modF] + modC + modB + modA/HR38_21015 [modA] (relation type not given).
  L-Cystine is linked to the complex of HR38_17030 [tcyC]/HR38_22440 [tcyC] + HR38_17035 [tcyB]/HR38_22445 [tcyB] + HR38_17025 [tcyA]/HR38_22455 [tcyA] (relation type not given).
  L-Cystine is linked to the complex of HR38_19405 [tcyN] + HR38_19395 [tcyM] + HR38_19400 [tcyL] + HR38_19390 [tcyK] (relation type not given).
  Lipoprotein is linked to the complex of lolD + HR38_15945 [lolC_E_F]/HR38_15955 [lolC_E_F] (relation type not given).
  Putrescine is linked to the complex of HR38_14250 [potI] + potG + HR38_14235 [potF] + HR38_14245 [potH] (relation type not given).
  2-Aminoethylphosphonate is linked to the complex of HR38_04845 [phnV] + HR38_04855 [phnT] + HR38_04860 [phnS] + HR38_04850 [phnU] (relation type not given).
  Lipopolysaccharide is linked to the complex of HR38_02365 [lptB] + HR38_08065 [lptG] + HR38_08060 [lptF] (relation type not given).
  Heme is linked to the complex of HR38_26385 [ccmA] + HR38_26375 [ccmC] (relation type not given).
  Maltose/Maltodextrin is linked to the complex of HR38_11640 [malK]/HR38_06905 [malK]/HR38_21895 [msmX] + malG + malF + malE (relation type not given).
  Betaine/Choline/L-Proline is linked to the complex of HR38_26530 [proV] + HR38_26535 [proW] + proX (relation type not given).
  Betaine/Choline/L-Proline is linked to the complex of HR38_10705 [opuA]/HR38_21685 [opuA]/HR38_23725 [opuA] + HR38_10695 [opuBD] group (HR38_10695 [opuBD], HR38_21690 [opuBD], HR38_21695 [opuBD], HR38_23720 [opuBD], HR38_23730 [opuBD]) + HR38_10690 [opuC]/HR38_21700 [opuC]/HR38_23735 [opuC] (relation type not given).
  Galactose oligosaccharide/Cyclomaltodextrin/Maltodextrin is linked to the complex of HR38_11640 [malK]/HR38_06905 [malK]/HR38_21895 [msmX] + HR38_11655 [ganQ] + HR38_11650 [ganP] + HR38_11645 [cycB] (relation type not given).
  L-Valine/L-Leucine/L-Isoleucine is linked to the complex of livF/HR38_10955 [livF] + livG + livM/HR38_10965 [livM] + HR38_10970 [livH]/HR38_03420 [livH] + HR38_10975 [livK]/HR38_03425 [livK]/HR38_03435 [livK] (relation type not given).
  Melibiose/Raffinose/Isomaltotriose is linked to HR38_21895 [msmX] (relation type not given).
  Mannitol/D-Sorbitol is linked to HR38_11640 [malK]/HR38_06905 [malK]/HR38_21895 [msmX] (relation type not given).
  D-Methionine is linked to the complex of metN/HR38_16895 [metN] + HR38_10330 [metI]/HR38_19440 [metI]/HR38_16900 [metI] + metQ group (metQ, HR38_19430 [metQ], HR38_04720 [metQ], HR38_16905 [metQ]) (relation type not given).
  Urea is linked to the complex of HR38_13740 [urtE]/HR38_19630 [urtE] + HR38_19635 [urtD] + HR38_19640 [urtC] + HR38_19645 [urtB] + HR38_19650 [urtA] (relation type not given).
  Sucrose/Maltose/alpha,alpha-Trehalose is linked to HR38_21895 [msmX] (relation type not given).
  Pectate/D-Galacturonate is linked to the complex of HR38_00200 [togA] + HR38_00195 [togN] + HR38_00190 [togM] + HR38_00205 [togB] (relation type not given).
  Oligopeptide is linked to the complex of HR38_21290 [oppF] + oppD + HR38_21300 [oppC] + oppB + HR38_16885 [oppA]/HR38_14825 [oppA]/HR38_21310 [oppA] (relation type not given).
  Dipeptide/Heme/5-Aminolevulinate is linked to the complex of dppF + dppD + HR38_03960 [dppC] + HR38_03965 [dppB] + HR38_03970 [dppA]/HR38_17995 [dppA]/HR38_18120 [dppA] (relation type not given).
  alpha,alpha-Trehalose/Maltose is linked to HR38_11640 [malK]/HR38_06905 [malK] (relation type not given).
  Glutathione is linked to the complex of HR38_14065 [gsiA] + HR38_14080 [gsiD] + HR38_14075 [gsiC] + HR38_14070 [gsiB] (relation type not given).
  Nickel(2+) is linked to the complex of nikE + nikD + nikC + HR38_03590 [nikB] + HR38_03585 [nikA] (relation type not given).
  Cellobiose is linked to HR38_21895 [msmX] (relation type not given).
  alpha-1,5-L-Arabinobiose/alpha-1,5-L-Arabinotriose/alpha-1,5-L-Arabinotetraose is linked to HR38_21895 [msmX] (relation type not given).
  Chitobiose is linked to HR38_21895 [msmX] (relation type not given).
  Fe(III)dicitrate is linked to the complex of fecB + fecC + HR38_16125 [fecE] + fecD (relation type not given).
  Phospholipid is linked to the complex of HR38_02335 [mlaF] + HR38_02330 [mlaE] + HR38_02320 [mlaC] + HR38_02325 [mlaD] + HR38_02315 [mlaB] (relation type not given).
  Vitamin B12 is linked to the complex of HR38_21175 [btuD] + HR38_21190 [btuC] + HR38_10125 [btuF] (relation type not given).
  Coelichelin/Fe-enterobactin is linked to the complex of HR38_12685 [fepB] + HR38_12665 [fepD] + HR38_12655 [fepC] + HR38_12660 [fepG] (relation type not given).
  Fe(III)hydroxamate is linked to the complex of HR38_10090 [fhuD] + HR38_10095 [fhuB] + HR38_10085 [fhuC] (relation type not given).
  D-Glucose/D-Mannose is linked to HR38_21895 [msmX] (relation type not given).
  Zinc cation is linked to the complex of znuC + znuB + znuA (relation type not given).
  Fe2+/Manganese is linked to the complex of HR38_26890 [sitB] + HR38_26900 [sitD] + HR38_26895 [sitC] + HR38_26885 [sitA] (relation type not given).
  L-Arabinose is linked to the complex of araG + araH + HR38_22335 [araF] (relation type not given).
  Methyl beta-D-galactoside is linked to the complex of HR38_23865 [mglA] + mglC + HR38_23870 [mglB] (relation type not given).
  D-Xylose is linked to the complex of HR38_04130 [xylG] + HR38_04135 [xylH] + xylF (relation type not given).
  AI-2/D-Ribose/D-Xylose is linked to the complex of HR38_19015 [rbsA] group (HR38_19015 [rbsA], HR38_12830 [rbsA], HR38_13230 [rbsA], HR38_05285 [rbsA], HR38_19255 [rbsA]) + rbsC group (rbsC, HR38_13235 [rbsC], HR38_19260 [rbsC], HR38_12820 [rbsC], HR38_12825 [rbsC], HR38_19020 [rbsC]) + HR38_13225 [rbsB] group (HR38_13225 [rbsB], HR38_05295 [rbsB], HR38_19250 [rbsB], HR38_19005 [rbsB], HR38_12835 [rbsB]) (relation type not given).
  D-Galactofuranose is linked to the complex of HR38_07805 [ytfQ] + HR38_07810 [ytfR] + HR38_07820 [ytfT]/HR38_07815 [ytfT] (relation type not given).
  Cobalt ion is linked to the complex of HR38_27495 [cbiQ] + HR38_27505 [cbiM] + cbiO + HR38_27500 [cbiN] (relation type not given).
  Nickel is linked to the complex of HR38_27495 [cbiQ] + HR38_27505 [cbiM] + cbiO (relation type not given).
  D-Allose is linked to the complex of HR38_07180 [alsA] + HR38_07175 [alsC] + HR38_07185 [alsB] (relation type not given).
  D-Rhamnose is linked to the complex of HR38_05725 [rhaT] + HR38_05715 [rhaQ] + HR38_05720 [rhaP] + HR38_05735 [rhaS] (relation type not given).
  Erythritol is linked to the complex of HR38_12595 [eryE] + HR38_12590 [eryF] + HR38_12605 [eryG] (relation type not given).
  AI-2 is linked to the complex of HR38_01870 [lsrA] + HR38_01860 [lsrD] + HR38_01865 [lsrC] + HR38_01855 [lsrB] (relation type not given).
  Biotin is linked to the complex of HR38_00975 [ecfT] + HR38_00980 [ecfA1] + HR38_00985 [ecfA2] (relation type not given).
  sn-Glycerol 3-phosphate is linked to the complex of ugpC/HR38_08130 [ugpC] + HR38_08140 [ugpE]/HR38_03370 [ugpE] + HR38_08145 [ugpA]/HR38_03375 [ugpA] + HR38_08125 [ugpB]/HR38_03380 [ugpB] (relation type not given).
  myo-Inositol is linked to the complex of HR38_12070 [inositol transport system ATP-binding protein] + HR38_12075 [inositol transport system permease protein] + HR38_12065 [inositol transport system substrate-binding protein] (relation type not given).

[Genes]
  HR38_25065: thiosulfate transporter subunit [K02048]
  HR38_04550: sulfate transporter subunit [K23163]
  HR38_25060: sulfate/thiosulfate transporter subunit [K02046]
  cysW (HR38_25055): sulfate/thiosulfate transporter permease subunit [K02047]
  HR38_25050: sulfate/thiosulfate transporter subunit [K02045; EC 7.3.2.3]
  HR38_21435: NrtA [K15576]
  HR38_21430: nitrate ABC transporter permease [K15577]
  HR38_21425: nitrate ABC transporter ATP-binding protein [K15578; EC 7.3.2.4]
  HR38_17115: taurine ABC transporter substrate-binding protein [K15551]
  tauA (HR38_11040): taurine ABC transporter substrate-binding protein [K15551]
  HR38_17120: taurine ABC transporter permease [K15552]
  HR38_11050: taurine transporter subunit [K15552]
  HR38_10840: alkanesulfonates-binding protein [K15553]
  HR38_20920: sulfonate ABC transporter substrate-binding protein [K15553]
  HR38_27360: ABC transporter [K15553]
  HR38_20915: ABC transporter substrate-binding protein [K15553]
  HR38_17095: sulfonate ABC transporter substrate-binding protein [K15553]
  HR38_10845: ABC transporter permease [K15554]
  ssuC (HR38_14650): alkanesulfonate transporter permease subunit [K15554]
  HR38_17085: ABC transporter permease [K15554]
  HR38_20910: sulfonate ABC transporter permease [K15554]
  HR38_10850: ABC transporter ATP-binding protein [K15555; EC 7.6.2.14]
  ssuB (HR38_14645): aliphatic sulfonates transport ATP-binding subunit [K15555; EC 7.6.2.14]
  HR38_17090: sulfonate ABC transporter ATP-binding protein [K15555; EC 7.6.2.14]
  HR38_20905: ABC transporter [K15555; EC 7.6.2.14]
  HR38_18655: thiamine biosynthesis protein [K15598]
  HR38_18660: ABC transporter permease [K15599]
  HR38_18665: ABC transporter ATPase [K15600]
  HR38_21015: molybdate ABC transporter substrate-binding protein [K02020]
  modA (HR38_13610): molybdate transporter [K02020]
  modB (HR38_13615): molybdate ABC transporter permease [K02018]
  modC (HR38_13620): molybdate transporter ATP-binding protein [K02017; EC 7.3.2.5]
  HR38_13595: molybdenum ABC transporter ATP-binding protein [K05776]
  HR38_20710: iron ABC transporter substrate-binding protein [K02012]
  HR38_11020: hypothetical protein [K02012]
  HR38_18295: ABC transporter substrate-binding protein [K02012]
  HR38_15225: iron ABC transporter substrate-binding protein [K02012]
  HR38_20705: spermidine/putrescine ABC transporter permease [K02011]
  HR38_11015: iron ABC transporter permease [K02011]
  HR38_18300: ABC transporter permease [K02011]
  HR38_15230: iron ABC transporter permease [K02011]
  HR38_20700: lipase [K02010; EC 7.2.2.7]
  fbpC (HR38_11010): ferric transporter ATP-binding subunit [K02010; EC 7.2.2.7]
  HR38_18290: ABC transporter substrate-binding protein [K02010; EC 7.2.2.7]
  HR38_15235: amino acid ABC transporter substrate-binding protein [K02010; EC 7.2.2.7]
  tbpA (HR38_09520): thiamine ABC transporter substrate-binding protein [K02064]
  thiP (HR38_09515): thiamine ABC transporter permease [K02063]
  thiQ (HR38_09510): thiamine ABC transporter ATP-binding protein [K02062; EC 7.6.2.15]
  potD (HR38_16020): spermidine/putrescine ABC transporter substrate-binding protein [K11069]
  potC (HR38_16025): spermidine/putrescine ABC transporter permease [K11070]
  potB (HR38_16030): spermidine/putrescine ABC transporter permease [K11071]
  potA (HR38_16035): putrescine/spermidine ABC transporter ATPase [K11072; EC 7.6.2.11]
  HR38_14235: spermidine/putrescine ABC transporter substrate-binding protein [K11073]
  HR38_14250: spermidine/putrescine ABC transporter permease [K11074]
  HR38_14245: spermidine/putrescine ABC transporter permease [K11075]
  potG (HR38_14240): putrescine transporter ATP-binding subunit [K11076; EC 7.6.2.16]
  HR38_04860: 2-aminoethylphosphonate ABC transporter substrate-binding protein [K11081]
  HR38_04845: phosphonate ABC transporter permease [K11082]
  HR38_04850: 2-aminoethylphosphonate transport system permease PhnU [K11083]
  HR38_04855: phosphonate ABC transporter ATP-binding protein [K11084]
  proX (HR38_26540): glycine/betaine ABC transporter substrate-binding protein [K02002]
  HR38_26535: glycine/betaine ABC transporter permease [K02001]
  HR38_26530: glycine/betaine ABC transporter ATP-binding protein [K02000; EC 7.6.2.9]
  HR38_10690: glycine/betaine ABC transporter substrate-binding protein [K05845]
  HR38_21700: quaternary ammonium transporter [K05845]
  HR38_23735: osmoprotectant uptake system substrate-binding protein [K05845]
  HR38_10695: ABC transporter permease [K05846]
  HR38_21690: quaternary ammonium transporter [K05846]
  HR38_21695: ABC transporter permease [K05846]
  HR38_23720: osmoprotectant uptake system permease [K05846]
  HR38_23730: osmoprotectant uptake system permease [K05846]
  HR38_10705: glycine/betaine ABC transporter ATP-binding protein [K05847; EC 7.6.2.9]
  HR38_21685: ABC transporter ATP-binding protein [K05847; EC 7.6.2.9]
  HR38_23725: ATP-binding protein [K05847; EC 7.6.2.9]
  malE (HR38_06900): sugar ABC transporter substrate-binding protein [K10108]
  malF (HR38_06895): maltose transporter membrane protein [K10109]
  malG (HR38_06890): maltose transporter permease [K10110]
  HR38_11640: sugar ABC transporter ATP-binding protein [K10111; EC 7.5.2.-]
  HR38_06905: maltose/maltodextrin transporter ATP-binding protein [K10111; EC 7.5.2.-]
  HR38_21895: sugar ABC transporter ATP-binding protein [K10112; EC 7.5.2.-]
  HR38_11645: cyclodextrin-binding protein [K15770]
  HR38_11650: arabinogalactan ABC transporter permease [K15771]
  HR38_11655: arabinogalactan oligomer transport system permease GanQ [K15772]
  HR38_00205: sugar ABC transporter substrate-binding protein [K10192]
  HR38_00190: sugar ABC transporter permease [K10193]
  HR38_00195: sugar ABC transporter permease [K10194]
  HR38_00200: sugar ABC transporter ATP-binding protein [K10195]
  HR38_02320: ABC transporter substrate-binding protein [K07323]
  HR38_02325: phospholipid ABC transporter substrate-binding protein [K02067]
  HR38_02330: ABC transporter permease [K02066]
  HR38_02315: phospholipid ABC transporter substrate-binding protein [K07122]
  HR38_02335: ABC transporter ATP-binding protein [K02065]
  HR38_13225: LacI family transcriptional regulator [K10439]
  HR38_05295: D-ribose transporter subunit RbsB [K10439]
  HR38_19250: LacI family transcriptional regulator [K10439]
  HR38_19005: sugar ABC transporter substrate-binding protein [K10439]
  HR38_12835: ABC transporter substrate-binding protein [K10439]
  HR38_13235: ribose ABC transporter permease [K10440]
  rbsC (HR38_05290): ribose ABC transporter permease [K10440]
  HR38_19260: ribose ABC transporter permease [K10440]
  HR38_12820: ABC transporter permease [K10440]
  HR38_12825: membrane protein [K10440]
  HR38_19020: ABC transporter permease [K10440]
  HR38_19015: ABC transporter ATP-binding protein [K10441; EC 7.5.2.7]
  HR38_12830: sugar ABC transporter ATPase [K10441; EC 7.5.2.7]
  HR38_13230: ribonucleotide-diphosphate reductase subunit alpha [K10441; EC 7.5.2.7]
  HR38_05285: sugar ABC transporter ATP-binding protein [K10441; EC 7.5.2.7]
  HR38_19255: D-ribose transporter ATP-binding protein [K10441; EC 7.5.2.7]
  HR38_05280: D-ribose pyranase [K06726; EC 5.4.99.62]
  HR38_22335: sugar ABC transporter substrate-binding protein [K10537]
  araH (HR38_22325): L-arabinose transporter permease [K10538]
  araG (HR38_22330): L-arabinose transporter ATP-binding protein [K10539; EC 7.5.2.12]
  HR38_07805: sugar ABC transporter substrate-binding protein [K23508]
  HR38_07820: ABC transporter permease [K23509]
  HR38_07815: sugar ABC transporter permease [K23509]
  HR38_07810: sugar ABC transporter ATP-binding protein [K10820; EC 7.5.2.9]
  HR38_23870: sugar ABC transporter substrate-binding protein [K10540]
  mglC (HR38_23860): beta-methylgalactoside transporter permease [K10541]
  HR38_23865: sugar ABC transporter ATP-binding protein [K10542; EC 7.5.2.11]
  xylF (HR38_04125): D-xylose transporter subunit XylF [K10543]
  HR38_04135: sugar ABC transporter permease [K10544]
  HR38_04130: xylose transporter [K10545; EC 7.5.2.10]
  HR38_07185: D-allose transporter subunit [K10549]
  HR38_07175: D-allose transporter subunit [K10550]
  HR38_07180: D-allose transporter ATP-binding protein [K10551; EC 7.5.2.8]
  HR38_05735: ABC transporter substrate-binding protein [K10559]
  HR38_05720: branched-chain amino acid ABC transporter permease [K10560]
  HR38_05715: branched-chain amino acid ABC transporter permease [K10561]
  HR38_05725: hypothetical protein [K10562; EC 7.5.2.-]
  HR38_12605: ABC transporter substrate-binding protein [K17202]
  HR38_12590: sugar ABC transporter permease [K17203]
  HR38_12595: sugar ABC transporter ATP-binding protein [K17204]
  HR38_12065: rhizopine-binding protein [K17213]
  HR38_12075: ABC transporter [K17214]
  HR38_12070: D-ribose transporter ATP-binding protein [K17215]
  HR38_08125: ABC transporter substrate-binding protein [K05813]
  HR38_03380: glycerol-3-phosphate ABC transporter substrate-binding protein [K05813]
  HR38_08145: sugar ABC transporter permease [K05814]
  HR38_03375: glycerol-3-phosphate transporter permease [K05814]
  HR38_08140: ABC transporter permease [K05815]
  HR38_03370: glycerol-3-phosphate transporter membrane protein [K05815]
  HR38_08130: ABC transporter [K05816; EC 7.6.2.10]
  ugpC (HR38_03365): glycerol-3-phosphate transporter ATP-binding subunit [K05816; EC 7.6.2.10]
  HR38_05165: phosphate ABC transporter substrate-binding protein [K02040]
  pstC (HR38_05160): phosphate transporter permease subunit PstC [K02037]
  pstA (HR38_05155): phosphate transporter permease subunit PtsA [K02038]
  HR38_05150: phosphate ABC transporter ATP-binding protein [K02036; EC 7.3.2.1]
  HR38_10885: phosphonate ABC transporter substrate-binding protein [K02044]
  HR38_28620: phosphate ABC transporter substrate-binding protein [K02044]
  HR38_10875: phosphonate ABC transporter permease [K02042]
  HR38_10880: phosphonate ABC transporter permease [K02042]
  HR38_28615: phosphate ABC transporter permease [K02042]
  HR38_10890: phosphonate ABC transporter ATP-binding protein [K02041; EC 7.3.2.2]
  HR38_28625: phosphonate ABC transporter ATP-binding protein [K02041; EC 7.3.2.2]
  HR38_24670: histidine ABC transporter substrate-binding protein HisJ [K10013]
  HR38_12160: ABC transporter substrate-binding protein [K10013]
  HR38_23420: polar amino acid ABC transporter permease [K10015]
  HR38_24655: amino acid ABC transporter permease [K10015]
  HR38_24660: amino acid ABC transporter permease [K10016]
  HR38_23425: ABC transporter [K10016]
  HR38_24650: amino acid transporter [K10017; EC 7.4.2.1]
  HR38_24665: histidine ABC transporter substrate-binding protein HisJ [K10014]
  HR38_23430: ABC transporter substrate-binding protein [K10014]
  glnH (HR38_13940): glutamine ABC transporter substrate-bindnig protein [K10036]
  glnP (HR38_13935): glutamine ABC transporter permease [K10037]
  glnQ (HR38_13930): glutamine ABC transporter ATP-binding protein [K10038; EC 7.4.2.1]
  HR38_07505: arginine ABC transporter substrate-binding protein [K09996]
  HR38_14275: arginine ABC transporter substrate-binding protein [K09996]
  HR38_14290: arginine ABC transporter substrate-binding protein [K09997]
  artM (HR38_14280): arginine transporter permease subunit ArtM [K09998]
  HR38_14285: arginine transporter permease subunit ArtQ [K09999]
  HR38_14295: arginine ABC transporter ATP-binding protein [K10000; EC 7.4.2.1]
  HR38_13040: amino acid transporter [K10001]
  HR38_13030: amino acid ABC transporter permease [K10002]
  HR38_13035: amino acid ABC transporter permease [K10003]
  artP (HR38_13025): arginine transporter ATP-binding subunit [K10004; EC 7.4.2.1]
  HR38_17025: amino acid ABC transporter substrate-binding protein [K02424]
  HR38_22455: cystine transporter subunit [K02424]
  HR38_17035: cysteine ABC transporter permease [K10009]
  HR38_22445: amino acid ABC transporter permease [K10009]
  HR38_17030: ATP-binding protein [K10010; EC 7.4.2.1]
  HR38_22440: amino acid ABC transporter ATP-binding protein [K10010; EC 7.4.2.1]
  HR38_19390: amino acid ABC transporter substrate-binding protein [K16957]
  HR38_19400: amino acid ABC transporter permease [K16958]
  HR38_19395: amino acid ABC transporter permease [K16959]
  HR38_19405: amino acid ABC transporter ATP-binding protein [K16960; EC 7.4.2.1]
  HR38_10975: branched-chain amino acid ABC transporter substrate-binding protein [K01999]
  HR38_03425: leucine ABC transporter substrate-binding protein [K01999]
  HR38_03435: leucine ABC transporter substrate-binding protein [K01999]
  HR38_10970: branched-chain amino acid ABC transporter permease [K01997]
  HR38_03420: branched-chain amino acid transporter permease subunit LivH [K01997]
  HR38_10965: branched-chain amino acid ABC transporter permease [K01998]
  livM (HR38_03415): leucine/isoleucine/valine transporter permease subunit [K01998]
  livG (HR38_10960): leucine/isoleucine/valine transporter ATP-binding subunit [K01995]
  livG (HR38_03410): leucine/isoleucine/valine transporter ATP-binding subunit [K01995]
  HR38_10955: amino acid ABC transporter ATPase [K01996]
  livF (HR38_03405): leucine/isoleucine/valine transporter ATP-binding subunit [K01996]
  metQ (HR38_20245): DL-methionine transporter substrate-binding subunit [K02073]
  metQ (HR38_10325): DL-methionine transporter substrate-binding subunit [K02073]
  HR38_19430: metal ABC transporter substrate-binding protein [K02073]
  metQ (HR38_21185): DL-methionine transporter substrate-binding subunit [K02073]
  HR38_04720: membrane protein [K02073]
  HR38_16905: metal ABC transporter substrate-binding protein [K02073]
  HR38_10330: DL-methionine transporter permease subunit [K02072]
  HR38_19440: metal ABC transporter permease [K02072]
  HR38_16900: ABC transporter permease [K02072]
  HR38_16895: methionine ABC transporter ATP-binding protein [K02071]
  metN (HR38_10335): DL-methionine transporter ATP-binding subunit [K02071]
  HR38_19650: branched-chain amino acid ABC transporter substrate-binding protein [K11959]
  HR38_19645: urea ABC transporter permease [K11960]
  HR38_19640: amino acid ABC transporter permease [K11961]
  HR38_19635: urea ABC transporter ATP-binding protein [K11962]
  HR38_13740: branched-chain amino acid ABC transporter ATP-binding protein [K11963]
  HR38_19630: urea ABC transporter ATP-binding protein [K11963]
  HR38_16885: peptide ABC transporter substrate-binding protein [K15580]
  HR38_14825: peptide ABC transporter substrate-binding protein [K15580]
  HR38_21310: peptide ABC transporter substrate-binding protein [K15580]
  oppB (HR38_21305): oligopeptide transporter permease [K15581]
  HR38_21300: peptide ABC transporter permease [K15582]
  oppD (HR38_21295): oligopeptide transporter ATP-binding component [K15583]
  HR38_21290: peptide ABC transporter ATP-binding protein [K10823]
  HR38_03970: peptide ABC transporter substrate-binding protein [K12368]
  HR38_17995: peptide ABC transporter substrate-binding protein [K12368]
  HR38_18120: peptide ABC transporter substrate-binding protein [K12368]
  HR38_03965: peptide transporter [K12369]
  HR38_03960: peptide transporter [K12370]
  dppD (HR38_03955): peptide ABC transporter ATP-binding protein [K12371]
  dppF (HR38_03950): peptide ABC transporter ATP-binding protein [K12372]
  HR38_16795: peptide ABC transporter substrate-binding protein [K19226]
  HR38_16790: peptide ABC transporter permease [K19227]
  HR38_16785: peptide ABC transporter permease [K19228]
  HR38_16780: peptide ABC transporter ATP-binding protein [K19229]
  HR38_16775: peptide ABC transporter ATP-binding protein [K19230]
  HR38_03585: nickel ABC transporter substrate-binding protein [K15584]
  HR38_03590: nickel transporter permease NikB [K15585]
  nikC (HR38_03595): nickel transporter permease NikC [K15586]
  nikD (HR38_03600): nickel ABC transporter ATP-binding protein [K15587; EC 7.2.2.11]
  nikE (HR38_03605): nickel ABC transporter ATP-binding protein [K10824; EC 7.2.2.11]
  HR38_14070: glutathione ABC transporter substrate-binding protein [K13889]
  HR38_14075: glutathione ABC transporter permease [K13890]
  HR38_14080: glutathione ABC transporter permease [K13891]
  HR38_14065: glutathione ABC transporter ATP-binding protein [K13892]
  HR38_24000: antibiotic ABC transporter substrate-binding protein [K13893]
  HR38_24005: microcin ABC transporter permease [K13894]
  HR38_24010: microcin ABC transporter permease [K13895]
  HR38_24015: microcin ABC transporter ATP-binding protein [K13896]
  fecB (HR38_16140): iron-dicitrate transporter substrate-binding subunit [K23181]
  fecD (HR38_16130): iron-dicitrate transporter subunit FecD [K23182]
  fecC (HR38_16135): iron-dicitrate transporter permease subunit [K23183]
  HR38_16125: iron ABC transporter [K23184; EC 7.2.2.18]
  HR38_12685: iron-enterobactin ABC transporter substrate-binding protein [K23185]
  HR38_12665: iron-enterobactin transporter membrane protein [K23186]
  HR38_12660: iron-enterobactin transporter permease [K23187]
  HR38_12655: iron-enterobactin transporter ATP-binding protein [K23188; EC 7.2.2.17, 7.2.2.-]
  HR38_10090: iron-hydroxamate transporter substrate-binding subunit [K23227]
  HR38_10095: iron ABC transporter [K23228]
  HR38_10085: iron-hydroxamate transporter ATP-binding subunit [K10829; EC 7.2.2.16]
  HR38_10125: vitamin B12-transporter protein BtuF [K06858]
  HR38_21190: Vitamin B12 import system permease BtuC [K06073]
  HR38_21175: vitamin B12-transporter ATPase [K06074; EC 7.6.2.8]
  znuA (HR38_22210): zinc ABC transporter substrate-binding protein [K09815]
  znuB (HR38_22220): high-affinity zinc transporter membrane component [K09816]
  znuC (HR38_22215): zinc ABC transporter ATPase [K09817; EC 7.2.2.20]
  HR38_26885: iron ABC transporter substrate-binding protein [K11604]
  HR38_26895: membrane protein [K11605]
  HR38_26900: iron ABC transporter permease [K11606]
  HR38_26890: manganese/iron transporter ATP-binding protein [K11607]
  HR38_27500: cobalamin biosynthesis protein CbiN [K02009]
  HR38_27505: cobalamin biosynthesis protein CbiM [K02007]
  HR38_27495: cobalamin biosynthesis protein CbiQ [K02008]
  cbiO (HR38_27490): cobalt transporter ATP-binding subunit [K02006]
  HR38_00975: cobalt ABC transporter permease [K16785]
  HR38_00980: cobalt ABC transporter ATP-binding protein [K16786; EC 7.-.-.-]
  HR38_00985: ABC transporter ATP-binding protein [K16787; EC 7.-.-.-]
  HR38_01855: autoinducer 2-binding protein lsrB [K10555]
  HR38_01865: ABC transporter permease [K10556]
  HR38_01860: autoinducer 2 import system permease LsrD [K10557]
  HR38_01870: ABC transporter ATP-binding protein [K10558]
  HR38_23190: ABC transporter permease [K09690]
  HR38_23185: sugar ABC transporter ATP-binding protein [K09691; EC 7.5.2.14]
  HR38_15945: outer membrane-specific lipoprotein transporter subunit LolC [K09808]
  HR38_15955: outer membrane-specific lipoprotein transporter subunit LolE [K09808]
  lolD (HR38_15950): lipoprotein ABC transporter ATP-binding protein [K09810; EC 7.6.2.-]
  HR38_26370: cytochrome C biogenesis protein CcmD [K02196]
  HR38_26375: heme ABC transporter permease [K02195]
  HR38_26385: cytochrome C biogenesis protein CcmA [K02193; EC 7.6.2.5]
  HR38_08060: lipopolysaccharide ABC transporter permease [K07091]
  HR38_08065: lipopolysaccharide ABC transporter permease [K11720]
  HR38_02365: sugar ABC transporter ATP-binding protein [K06861; EC 7.5.2.5]
  ftsX (HR38_03460): cell division protein FtsX [K09811]
  HR38_03465: cell division protein FtsE [K09812]
  HR38_18935: ABC transporter ATP-binding protein [K14698; EC 7.-.-.-]
  HR38_18930: ABC transporter permease [K14699; EC 7.-.-.-]
  HR38_14545: lipid transporter ATP-binding/permease [K11085; EC 7.5.2.6]
  HR38_11555: multidrug ABC transporter ATP-binding protein [K18889]
  HR38_11560: multidrug ABC transporter ATP-binding protein [K18890]
  HR38_07385: colicin V synthesis protein [K13409]
  HR38_14765: ATP-binding protein [K12541]
  HR38_14400: amino acid ABC transporter permease [K16012]
  HR38_14405: amino acid ABC transporter permease [K16013]
  HR38_27015: macrolide transporter [K05685; EC 7.6.2.-]
  HR38_14370: macrolide transporter [K05685; EC 7.6.2.-]
  HR38_24215: multidrug transporter membrane component/ATP-binding component [K06159]

Name of this pathway: ABC transporters - Klebsiella michiganensis M1
KEGG pathway kom02010
Class: Environmental Information Processing > Membrane transport
